One subsystem of AGORA2 Salmonella enterica subsp enterica serovar Typhi str CT18, a genome-scale metabolic model of Salmonella enterica subsp enterica serovar Typhi str CT18, version 2.01: 5 reactions and 12 genes.

1. GTP:alpha-D-glucose-1-phosphate guanylyltransferase
   D-Glucose 1-phosphate + GTP + proton -> GDP-glucose + Diphosphate  (cytosol)
   Genes: STY0990 or NP_455474.1

2. CDP-3,6-dideoxy-D-glucose 2-epimerase
   CDP-3,6-dideoxy-D-glucose <-> CDP-3,6-dideoxy-D-mannose  (cytosol)
   Genes: STY3635

3. Glucose-1-Phosphate Thymidylyltransferase, EC 2.7.7.24
   dTTP + D-Glucose 1-phosphate + proton -> dTDP-glucose(2-) + Diphosphate  (cytosol)
   Genes: STY3632 or STY2305 or NP_457824.1

4. DTDPglucose 4, 6-Dehydratase, EC 4.2.1.46
   dTDP-glucose(2-) -> dTDP-4-dehydro-6-deoxy-alpha-D-glucose(2-) + Water  (cytosol)
   Genes: STY2298 or STY3633 or STY2307 or NP_456646.1

5. ATP:D-ribose-5-phosphate 1-phosphotransferase
   ATP + alpha-D-Ribose 5-phosphate <-> ADP + proton + D-Ribose 1,5-bisphosphate  (cytosol)
   Genes: STY1301 or NP_455750.1

Subsystem: Nucleotide sugar metabolism